Amino sugar and nucleotide sugar metabolism in Edwardsiella tarda C07-087
Subsystem of Path2Models BMID000000142259, a genome-scale metabolic model of Edwardsiella tarda C07-087. It holds 45 reactions and 45 genes.
The model assigns no subsystems; reactions are grouped by the KEGG pathway of their KEGG reaction, so a group may be only a fragment of its pathway. Arrows are two-way because the pipeline did not curate directions.

1. UDP-glucose 4-epimerase, EC 5.1.3.2
   UDP-D-glucose(2-) <=> UDP-alpha-D-galactose  (intracellular)
   Genes: ETAC_05720 or ETAC_12315

2. UDP-glucose:alpha-D-galactose-1-phosphate uridylyltransferase, EC 2.7.7.12
   alpha-D-galactose 1-phosphate(2-) + UDP-D-glucose(2-) <=> alpha-D-glucose 1-phosphate(2-) + UDP-alpha-D-galactose  (intracellular)
   Genes: ETAC_12320

3. alpha-D-Glucose 1-phosphate 1,6-phosphomutase, EC 5.4.2.10, 5.4.2.2, 5.4.2.5, 5.4.2.6, 5.4.2.8
   alpha-D-glucose 6-phosphate(2-) <=> alpha-D-glucose 1-phosphate(2-)  (intracellular)
   Genes: ETAC_12525

4. UTP:alpha-D-glucose-1-phosphate uridylyltransferase, EC 2.7.7.9
   H(+) + diphosphate(3-) + UDP-D-glucose(2-) <=> H(+) + UTP (3-) + alpha-D-glucose 1-phosphate(2-)  (intracellular)
   Genes: ETAC_05715 or ETAC_07065

5. ATP:alpha-D-glucose-1-phosphate adenylyltransferase, EC 2.7.7.27
   H(+) + ATP + alpha-D-glucose 1-phosphate(2-) <=> diphosphate(3-) + ADP-D-glucose  (intracellular)
   Genes: ETAC_15770 or ETAC_15785

6. UTP:N-acetyl-alpha-D-glucosamine-1-phosphate uridylyltransferase, EC 2.7.7.23
   H(+) + diphosphate(3-) + UDP-N-acetyl-alpha-D-glucosamine(2-) <=> H(+) + UTP (3-) + N-acetyl-alpha-D-glucosamine 1-phosphate(2-)  (intracellular)
   Genes: ETAC_16990

7. Acetyl-CoA:D-glucosamine-1-phosphate N-acetyltransferase, EC 2.3.1.157
   H(+) + CoA + N-acetyl-alpha-D-glucosamine 1-phosphate(2-) <=> acetyl-CoA(4-) + alpha-D-glucosamine 1-phosphate(1-)  (intracellular)
   Genes: ETAC_16990

8. acetyl-CoA:D-glucosamine-6-phosphate N-acetyltransferase, EC 2.3.1.4
   H(+) + CoA + N-acetyl-D-glucosamine 6-phosphate <=> acetyl-CoA(4-) + 2-ammonio-2-deoxy-D-glucopyranose 6-phosphate(1-)  (intracellular)
   Genes: ETAC_12585

9. L-glutamine:D-fructose-6-phosphate isomerase (deaminating), EC 2.6.1.16
   L-glutamine zwitterion + beta-D-fructofuranose 6-phosphate(2-) <=> 2-ammonio-2-deoxy-D-glucopyranose 6-phosphate(1-) + L-glutamate  (intracellular)
   Genes: ETAC_16995 or ETAC_09800 or ETAC_12580

10. D-glucosamine-6-phosphate aminohydrolase (ketol isomerizing), EC 3.5.99.6
   H2O + 2-ammonio-2-deoxy-D-glucopyranose 6-phosphate(1-) <=> NH4(+) + beta-D-fructofuranose 6-phosphate(2-)  (intracellular)
   Genes: ETAC_12580 or ETAC_09800 or ETAC_16995

11. alpha-D-Glucose 6-phosphate ketol-isomerase, EC 5.3.1.9
   beta-D-fructofuranose 6-phosphate(2-) <=> alpha-D-glucose 6-phosphate(2-)  (intracellular)
   Genes: ETAC_00855

12. Protein-N(pai)-phosphohistidine:sugar N(pai)-phosphotransferase, EC 2.7.1.69
   2 H(+) + alpha-D-glucose 6-phosphate(2-) + Protein histidine <=> D-glucopyranose + Protein N(pi)-phospho-L-histidine  (intracellular)
   Genes: ETAC_05430 or ETAC_09930

13. Protein-N(pai)-phosphohistidine:sugar N(pai)-phosphotransferase, EC 2.7.1.69
   2 H(+) + D-mannopyranose 6-phosphate(2-) + Protein histidine <=> D-mannopyranose + Protein N(pi)-phospho-L-histidine  (intracellular)
   Genes: ETAC_07310 or ETAC_07315 or ETAC_07320

14. Protein-N(pai)-phosphohistidine:sugar N(pai)-phosphotransferase, EC 2.7.1.69
   2 H(+) + N-acetyl-beta-muramate 6-phosphate + Protein histidine <=> N-acetylmuramate + Protein N(pi)-phospho-L-histidine  (intracellular)
   Genes: ETAC_05430

15. Protein-N(pai)-phosphohistidine:sugar N(pai)-phosphotransferase, EC 2.7.1.69
   2 H(+) + N-acetyl-D-glucosamine 6-phosphate + Protein histidine <=> N-acetyl-D-glucosamine + Protein N(pi)-phospho-L-histidine  (intracellular)
   Genes: ETAC_12575

16. chitobiose N-acetylglucosaminohydrolase, EC 3.2.1.52
   N,N'-diacetylchitobiose + H2O <=> 2 N-acetyl-D-glucosamine  (intracellular)
   Genes: ETAC_08635 or ETAC_12555

17. ATP:D-mannose 6-phosphotransferase, EC 2.7.1.1, 2.7.1.7
   H(+) + D-mannopyranose 6-phosphate(2-) + ADP <=> D-mannopyranose + ATP  (intracellular)
   Genes: ETAC_07310 or ETAC_07315 or ETAC_07320

18. ATP:alpha-D-glucose 6-phosphotransferase, EC 2.7.1.1, 2.7.1.2
   H(+) + alpha-D-glucose 6-phosphate(2-) + ADP <=> ATP + alpha-D-glucose  (intracellular)
   Genes: ETAC_05495

19. Polyphosphate:D-glucose 6-phosphotransferase, EC 2.7.1.63
   an oligophosphate + alpha-D-glucose <=> an oligophosphate + alpha-D-glucose 6-phosphate(2-)  (intracellular)
   Genes: ETAC_05495

20. ATP:D-fructose 6-phosphotransferase, EC 2.7.1.1, 2.7.1.4
   H(+) + ADP + beta-D-fructofuranose 6-phosphate(2-) <=> beta-D-fructofuranose + ATP  (intracellular)
   Genes: ETAC_05125

21. D-mannose-6-phosphate aldose-ketose-isomerase, EC 5.3.1.8
   beta-D-fructofuranose 6-phosphate(2-) <=> D-mannopyranose 6-phosphate(2-)  (intracellular)
   Genes: ETAC_07840

22. N-Acetyl-D-glucosamine-6-phosphate amidohydrolase, EC 3.5.1.25
   H2O + N-acetyl-D-glucosamine 6-phosphate <=> acetate + 2-ammonio-2-deoxy-D-glucopyranose 6-phosphate(1-)  (intracellular)
   Genes: ETAC_12585

23. D-Glucosamine 1-phosphate 1,6-phosphomutase, EC 5.4.2.10, 5.4.2.2
   alpha-D-glucosamine 1-phosphate(1-) <=> 2-ammonio-2-deoxy-D-glucopyranose 6-phosphate(1-)  (intracellular)
   Genes: ETAC_01780

24. R07659, EC 2.6.1.87
   UDP-4-amino-4-deoxy-beta-L-arabinose + 2-oxoglutarate <=> UDP-beta-L-threo-pentopyranos-4-ulose(2-) + L-glutamate  (intracellular)
   Genes: ETAC_06120

25. R07658, EC 1.1.1.305
   NAD(+) + UDP-alpha-D-glucuronate(3-) <=> NADH(2-) + CO(2) + UDP-beta-L-threo-pentopyranos-4-ulose(2-)  (intracellular)
   Genes: ETAC_06130

26. UDP-glucose:NAD+ 6-oxidoreductase, EC 1.1.1.22
   H2O + UDP-D-glucose(2-) + 2 NAD(+) <=> 3 H(+) + 2 NADH(2-) + UDP-alpha-D-glucuronate(3-)  (intracellular)
   Genes: ETAC_05725

27. UDP-N-acetyl-D-mannosamine:NAD+ 1-oxidoreductase, EC 1.1.1.336
   H2O + 2 NAD(+) + UDP-N-acetyl-alpha-D-mannosamine <=> 3 H(+) + 2 NADH(2-) + UDP-N-acetyl-alpha-D-mannosaminouronate  (intracellular)
   Genes: ETAC_00380

28. UDP-N-acetylmuramate:NADP+ oxidoreductase, EC 1.1.1.158
   H(+) + NADH(2-) + UDP-N-acetyl-3-O-(1-carboxylatovinyl)-alpha-D-glucosamine <=> UDP-N-acetyl-alpha-D-muramate + NAD(+)  (intracellular)
   Genes: ETAC_00670

29. UDP-N-acetylmuramate:NADP+ oxidoreductase, EC 1.1.1.158
   H(+) + UDP-N-acetyl-3-O-(1-carboxylatovinyl)-alpha-D-glucosamine + NADPH <=> NADP(+) + UDP-N-acetyl-alpha-D-muramate  (intracellular)
   Genes: ETAC_00670

30. UDP-glucuronate 4-epimerase, EC 5.1.3.6
   UDP-alpha-D-galacturonate <=> UDP-alpha-D-glucuronate(3-)  (intracellular)
   Genes: ETAC_05730

31. UTP:alpha-D-galactose-1-phosphate uridylyltransferase, EC 2.7.7.10
   H(+) + diphosphate(3-) + UDP-alpha-D-galactose <=> H(+) + UTP (3-) + alpha-D-galactose 1-phosphate(2-)  (intracellular)
   Genes: ETAC_12320

32. ATP:D-galactose 1-phosphotransferase, EC 2.7.1.6
   H(+) + alpha-D-galactose 1-phosphate(2-) + ADP <=> ATP + D-galactopyranose  (intracellular)
   Genes: ETAC_12325

33. CTP:N-acetylneuraminate cytidylyltransferase, EC 2.7.7.43
   H(+) + diphosphate(3-) + CMP-N-acetyl-beta-neuraminate <=> N-acetylneuraminate + CTP(3-)  (intracellular)
   Genes: ETAC_05750

34. phosphoenolpyruvate:N-acetyl-D-mannosamine C-(1-carboxyvinyl)transferase (phosphate-hydrolysing, 2-carboxy-2-oxoethyl-forming), EC 2.5.1.56, 4.1.3.19
   H2O + N-acetyl-alpha-D-mannosamine + phosphoenolpyruvate <=> N-acetylneuraminate + phosphate  (intracellular)
   Genes: ETAC_05745

35. D-Mannitol:NAD+ 2-oxidoreductase, EC 4.1.3.3
   pyruvate + N-acetyl-alpha-D-mannosamine <=> N-acetylneuraminate  (intracellular)
   Genes: ETAC_04430 or ETAC_06530

36. CTP:N-glycoloylneuraminate cytidylyltransferase, EC 2.7.7.43
   H(+) + diphosphate(3-) + CMP-N-glycoloyl-beta-neuraminate(2-) <=> N-glycoloylneuraminate + CTP(3-)  (intracellular)
   Genes: ETAC_05750

37. UDP-N-acetyl-D-glucosamine 2-epimerase, EC 3.2.1.-, 3.2.1.183, 5.1.3.14
   H2O + UDP-N-acetyl-alpha-D-glucosamine(2-) <=> H(+) + UDP + N-acetyl-alpha-D-mannosamine  (intracellular)
   Genes: ETAC_00375 or ETAC_05755

38. ATP:N-acyl-D-mannosamine 6-phosphotransferase, EC 2.7.1.59, 2.7.1.60
   H(+) + N-acetyl-D-mannosamine-6-phosphate + ADP <=> ATP + N-acetyl-alpha-D-mannosamine  (intracellular)
   Genes: ETAC_02525 or ETAC_06540

39. R07660, EC 2.1.2.13
   H(+) + UDP-4-deoxy-4-formamido-beta-L-arabinose + (6S)-5,6,7,8-tetrahydrofolate <=> UDP-4-amino-4-deoxy-beta-L-arabinose + 10-formyltetrahydrofolate(2-)  (intracellular)
   Genes: ETAC_06130

40. UDP-4-deoxy-4-formamido-L-arabinose:undecaprenyl-phosphate 4-deoxy-4-formamido-L-arabinosyltransferase, EC 2.4.2.-, 2.7.8.30, 2.7.8.-
   UDP-4-deoxy-4-formamido-beta-L-arabinose + ditrans,octacis-undecaprenyl phosphate <=> 4-deoxy-4-formamido-alpha-L-arabinopyranosyl di-trans,octa-cis-undecaprenyl phosphate + UDP  (intracellular)
   Genes: ETAC_06125

41. UDP-N-acetyl-D-glucosamine 2-epimerase, EC 5.1.3.14
   UDP-N-acetyl-alpha-D-glucosamine(2-) <=> UDP-N-acetyl-alpha-D-mannosamine  (intracellular)
   Genes: ETAC_00375 or ETAC_05755

42. Phosphoenolpyruvate:UDP-N-acetyl-D-glucosamine 1-carboxyvinyl-transferase, EC 2.5.1.7
   UDP-N-acetyl-alpha-D-glucosamine(2-) + phosphoenolpyruvate <=> UDP-N-acetyl-3-O-(1-carboxylatovinyl)-alpha-D-glucosamine + phosphate  (intracellular)
   Genes: ETAC_02475

43. N-Acetyl-D-glucosamine 6-phosphate 2-epimerase, EC 5.1.3.9
   N-acetyl-D-glucosamine 6-phosphate <=> N-acetyl-D-mannosamine-6-phosphate  (intracellular)
   Genes: ETAC_02530

44. phosphoenolpyruvate:N-acetyl-D-mannosamine-6-phosphate C-(1-carboxyvinyl)transferase (phosphate-hydrolysing, 2-carboxy-2-oxoethyl-forming), EC 2.5.1.56, 2.5.1.57
   N-acetyl-D-mannosamine-6-phosphate + H2O + phosphoenolpyruvate <=> N-acetylneuraminate-9-phosphate + phosphate  (intracellular)
   Genes: ETAC_05745

45. N-acetylmuramate 6-phosphate hydro-lyase (N-acetyl-D-glucosamine 6-phosphate forming), EC 4.2.1.126
   (R)-lactate + N-acetyl-D-glucosamine 6-phosphate <=> N-acetyl-beta-muramate 6-phosphate + H2O  (intracellular)
   Genes: ETAC_04385